Path2Models BMID000000142250: Caprolactam degradation
Organism: Escherichia coli O55:H7 str. RM12579
2 reactions and 2 genes.
The model assigns no subsystems; reactions are grouped by the KEGG pathway of their KEGG reaction, so a group may be only a fragment of its pathway. Arrows are two-way because the pipeline did not curate directions.

1. (S)-3-hydroxyacyl-CoA:NAD+ oxidoreductase, EC 1.1.1.157, 1.1.1.35
   H(+) + NADH(2-) + 3-oxoadipyl-CoA(5-) ⇌ 3-hydroxyadipyl-CoA + NAD(+)  (intracellular)
   Genes: ECO55CA74_14265 or ECO55CA74_22265

2. (3S)-3-hydroxyacyl-CoA hydro-lyase, EC 4.2.1.17
   H2O + 2,3-didehydroadipoyl-CoA ⇌ 3-hydroxyadipyl-CoA  (intracellular)
   Genes: ECO55CA74_14265 or ECO55CA74_22265